One subsystem of Paracoccus_denitrificans (SergioBordel/ModelParacoccus), a genome-scale metabolic model of Paracoccus denitrificans: 3 reactions and 2 genes.
The model file names no subsystems; reactions are grouped by the subsystem or pathway that their identifiers have in BiGG, VMH, KEGG or MetaCyc, so a group may be only a fragment of its pathway.

reaction | equation | compartment | EC | gene rule | PMID
rxn03921 | H2O + NAD + 1-Hydroxy-2-naphthaldehyde <=> NADH + 2 H+ + 1-Hydroxy-2-naphthoate | cytosol_0 | 1.2.1.- | 6666666.653812.peg.2858 or 6666666.653812.peg.2858 | -
1 hydroxy 2 naphthoate NADH oxygen oxidoreductase 2 hydroxylating decarboxylating | NADH + O2 + 2 H+ + 1-Hydroxy-2-naphthoate => H2O + NAD + CO2 + 1,2-Naphthalenediol | cytosol_0 | 1.14.13.1, 1.14.13.135 | - | -
benzene 1 4 dicarboxylate NADH oxygen oxidoreductase 1 2 hydroxylating | NADH + O2 + H+ + Terephthalate <=> NAD + Terephthalate-1,2-cis-dihydrodiol | cytosol_0 | 1.14.12.15 | 6666666.653812.peg.1727 | -

Genes: 6666666.653812.peg.2858, 6666666.653812.peg.1727

Subsystem: Polycyclic aromatic hydrocarbon degradation